A KEGG organism pathway
Organism: Bacillus sp. FCW2 (Prokaryotes > Bacteria > Bacilli > Bacillus)
The steps and any description are KEGG's general ones. This genome's genes are matched to them by orthology.
Only part of this genome's gene assignments is listed here.

Reaction sequence 1 (genes listed for only part of it)
1) D-Glucose 1-phosphate => dTDP-glucose. Reaction R02328.
2) dTDP-glucose => dTDP-4-oxo-6-deoxy-D-glucose. dTDP-glucose <=> dTDP-4-oxo-6-deoxy-D-glucose + H2O (R06513, EC 4.2.1.46). Catalysed by dTDP-glucose 4,6-dehydratase: rfbB (K3G25_13170).
3) dTDP-4-oxo-6-deoxy-D-glucose => dTDP-4-dehydro-beta-L-rhamnose. Reaction R06514.
4) dTDP-4-dehydro-beta-L-rhamnose => dTDP-L-rhamnose. dTDP-L-rhamnose + NADP+ <=> dTDP-4-dehydro-beta-L-rhamnose + NADPH + H+ (R02777, EC 1.1.1.133). Catalysed by dTDP-4-dehydrorhamnose reductase: rfbD (K3G25_13165).

Further reactions
D-Glucose 1-phosphate <=> CDP-glucose. CTP + D-Glucose 1-phosphate <=> Diphosphate + CDP-glucose (R00956, EC 2.7.7.33). Catalysed by glucose-1-phosphate cytidylyltransferase: rfbF (K3G25_16180).
UDP-N-acetyl-alpha-D-glucosamine <=> UDP-N-acetyl-D-mannosamine (R00420, EC 5.1.3.14). Catalysed by UDP-N-acetylglucosamine 2-epimerase (non-hydrolysing): wecB (K3G25_12060).
D-Glucose 1-phosphate <=> UDP-glucose. UTP + D-Glucose 1-phosphate <=> Diphosphate + UDP-glucose (R00289, EC 2.7.7.9). Catalysed by UTP--glucose-1-phosphate uridylyltransferase: galU (K3G25_12065), galU (K3G25_17135).
N-Acetyl-alpha-D-glucosamine 1-phosphate => UDP-N-acetyl-alpha-D-glucosamine. UTP + N-Acetyl-alpha-D-glucosamine 1-phosphate <=> Diphosphate + UDP-N-acetyl-alpha-D-glucosamine (R00416, EC 2.7.7.23). Catalysed by bifunctional UDP-N-acetylglucosamine pyrophosphorylase / glucosamine-1-phosphate N-acetyltransferase: glmU (K3G25_19770).

Name of this pathway: O-Antigen nucleotide sugar biosynthesis - Bacillus sp. FCW2
KEGG pathway bafc00541
Class: Metabolism > Glycan biosynthesis and metabolism

Modules complete in this genome
dTDP-L-Rha biosynthesis, Glc-1P => dTDP-L-Rha (M00793)
